Alternate Carbon and Nitrogen source, Amines and Polyamines Metabolism in an organism or community that the file does not name
Subsystem of Mergem of iABA974 (mergem v1.1.0) (AzizBenA/iABA974_SoF1_GEM), a genome-scale metabolic model of an organism or community that the file does not name. It holds 21 reactions and 17 genes.
The model file names no subsystems; reactions are grouped by the subsystem or pathway that their identifiers have in BiGG, VMH, KEGG or MetaCyc, so a group may be only a fragment of its pathway.

reaction | equation | compartment | EC | gene rule | PMID
BETALDHy: Betaine-aldehyde dehydrogenase | Betaine aldehyde + H2O + NADP+ -> Glycine betaine + 2 H+ + NADPH | cytosol | 1.2.1.8 | AAFOLC_08760 or AAFOLC_17480 | -
GBDM: Glycine betaine demethylase | Glycine betaine + H2O + O2 -> N,N-Dimethylglycine + Formaldehyde + Hydrogen peroxide | cytosol | - | AAFOLC_11345 | -
DMGDH2: Dimethylglycine dehydrogenase | N,N-Dimethylglycine + H2O + NAD+ <-> Formaldehyde + H+ + NADH + Sarcosine | cytosol | - | - | -
SARCOX2: Sarcosine oxidase  tetrahydrofolate dependent | O2 + Sarcosine + 5,6,7,8-Tetrahydrofolate -> Glycine + Hydrogen peroxide + 5,10-Methylenetetrahydrofolate | cytosol | - | AAFOLC_08460 and AAFOLC_08470 | -
CHOLSH: CHOLINE-SULFATASE-RXN | Choline sulfate + H2O -> Choline + H+ + Sulfate | cytosol | 3.1.6.6 | - | -
CRNDH: Carnitine 3 dehydrogenase | L-Carnitine + NAD+ -> 3 dehydrocarnitine + H+ + NADH | cytosol | - | AAFOLC_15560 | -
OCOAT4: 3 oxoacid CoA transferase  Succinyl CoA dehydrocarnitine | 3 dehydrocarnitine + Succinyl-CoA -> 3 dehydrocarnitine coenzyme A + Succinate | cytosol | - | AAFOLC_03745 and AAFOLC_03750 | -
GLYBACT1r: Glycine betaine CoA C acetyltransferase | CoA + 3 dehydrocarnitine coenzyme A <-> Acetyl-CoA + Glycine betaine coenzyme A | cytosol | - | AAFOLC_07790 or AAFOLC_13685 or AAFOLC_20240 | -
GLYBCOAT: Glycine betaine CoA thioesterase | Glycine betaine coenzyme A + H2O -> CoA + Glycine betaine + H+ | cytosol | - | - | -
PTRCTA2: Putrescine Transaminase  pyruvate | Putrescine + Pyruvate -> 4-Aminobutanal + L-Alanine | cytosol | 2.6.1.-, 2.6.1.113, 2.6.1.29 | AAFOLC_09890 | -
GG15DAPAH: Gamma glutamyl delta amino valeric acid hydrolase | Gamma glutamyl gamma delta Aminovalerate acid + H2O -> 5-Aminopentanoate + L-Glutamate | cytosol | - | AAFOLC_10250 | -
GG15DAPS: Gamma glutamyl cadaverine synthase | 1,5-Diaminopentane + ATP + L-Glutamate -> ADP + Gamma glutamyl cadaverine synthase + H+ + Phosphate | cytosol | - | AAFOLC_00445 or AAFOLC_06360 | -
GG15DAPO: Gamma glutamyl cadaverine oxidase | Gamma glutamyl cadaverine synthase + H2O + O2 -> Gamma glutamyl delta Aminopentanal + Hydrogen peroxide + Ammonium | cytosol | - | AAFOLC_00440 | -
GG15DAPDxr: Gamma glutamyl delta aminovalerate dehydrogenase | Gamma glutamyl delta Aminopentanal + H2O + NAD+ <-> Gamma glutamyl gamma delta Aminovalerate acid + 2 H+ + NADH | cytosol | - | AAFOLC_09880 | -
GGDAPS: Gamma glutamyl diaminopropane synthase | 1 3 Diaminopropane + ATP + L-Glutamate -> ADP + Gamma glutamyl diaminopropane + H+ + Phosphate | cytosol | - | AAFOLC_00445 or AAFOLC_06360 | -
GGDAPO: Gamma glutamyl diaminopropane oxidase | Gamma glutamyl diaminopropane + H2O + O2 -> Gamma glutamyl beta Aminopropion aldehyde + Hydrogen peroxide + Ammonium | cytosol | - | - | -
GGDAPDxr: Gamma glutamyl beta aminopropionate dehydrogenase | Gamma glutamyl beta Aminopropion aldehyde + H2O + NAD+ <-> Gamma glutamyl gamma beta Aminopropionate + 2 H+ + NADH | cytosol | - | AAFOLC_09880 | -
GGDAPAH: Gamma glutamyl beta aminopropionic acid hydrolase | Gamma glutamyl gamma beta Aminopropionate + H2O -> Beta-Alanine + L-Glutamate | cytosol | - | AAFOLC_10250 | -
GGSPMDS: Gamma glutamyl spermidine synthase | ATP + L-Glutamate + Spermidine -> ADP + Gamma glutamyl spermidine + H+ + Phosphate | cytosol | - | AAFOLC_00445 | -
GGSPMDO: Gamma glutamyl spermidine oxidase | Gamma glutamyl spermidine + H2O + O2 -> 1 3 Diaminopropane + Gamma-glutamyl-gamma-butyraldehyde + Hydrogen peroxide | cytosol | - | AAFOLC_00440 | -
GGGABADxr: Gamma glutamyl gamma aminobutyric acid dehydrogenase | Gamma-glutamyl-gamma-butyraldehyde + H2O + NAD+ <-> Gamma-glutamyl-gamma aminobutyric acid + 2 H+ + NADH | cytosol | 1.2.1.-, 1.2.1.99 | AAFOLC_09880 | -